glycine biosynthesis II in Veillonella sp. HPA0037
Subsystem of 1203593.0 (lanl/friendlyNets), a genome-scale metabolic model of Veillonella sp. HPA0037. It holds 3 reactions.
The model file names no subsystems; reactions are grouped by the subsystem or pathway that their identifiers have in BiGG, VMH, KEGG or MetaCyc, so a group may be only a fragment of its pathway.

1. RXN-8629 (rxn25042_c0), EC 1.8.1.4
   DIHYDROLIPOYL-GCVH + NAD => PROTEIN-LIPOYLLYSINE + NADH + H+  (cytosol)

2. glycine:H-protein-lipoyllysine oxidoreductase (decarboxylating, acceptor-amino-methylating) (rxn19764_c0), EC 1.4.4.2
   Glycine + H+ + PROTEIN-LIPOYLLYSINE => CO2 + AMINOMETHYLDIHYDROLIPOYL-GCVH  (cytosol)

3. [protein]-8-S-aminomethyldihydrolipoyllysine:tetrahydrofolate aminomethyltransferase (ammonia-forming) (rxn19766_c0), EC 2.1.2.10
   AMINOMETHYLDIHYDROLIPOYL-GCVH + Tetrahydrofolate => NH3 + 5-10-Methylenetetrahydrofolate + DIHYDROLIPOYL-GCVH  (cytosol)